Amino sugar and nucleotide sugar metabolism - Glutamicibacter sp. M10
KEGG pathway glm00520
Organism: Glutamicibacter sp. M10 (Prokaryotes > Bacteria > Actinomycetota > Glutamicibacter)
Projected from a reference pathway through KEGG orthologs, so not all of it need apply to this organism.
Only part of this genome's gene assignments is listed here.
Class: Metabolism > Glycan biosynthesis and metabolism

[UDP-Glc biosynthesis, Glc => UDP-Glc (module M00549, complete in this genome)]
1) alpha-D-Glucose => alpha-D-Glucose 6-phosphate. Polyphosphate + alpha-D-Glucose <=> Polyphosphate + alpha-D-Glucose 6-phosphate (R02189, EC 2.7.1.63). Catalysed by polyphosphate glucokinase: N6V40_06175.
2) alpha-D-Glucose 6-phosphate <=> D-Glucose 1-phosphate. D-Glucose 1-phosphate <=> alpha-D-Glucose 6-phosphate (R00959, EC 5.4.2.2). Catalysed by phosphoglucomutase: pgm (N6V40_02365).
3) D-Glucose 1-phosphate <=> UDP-glucose. UTP + D-Glucose 1-phosphate <=> Diphosphate + UDP-glucose (R00289, EC 2.7.7.9). Catalysed by UTP--glucose-1-phosphate uridylyltransferase: galU (N6V40_12755).

[UDP-MurNAc biosynthesis, Fru-6P => UDP-MurNAc (module M00995, partly present)]
1) D-Fructose 6-phosphate => D-Glucosamine 6-phosphate. L-Glutamine + D-Fructose 6-phosphate <=> L-Glutamate + D-Glucosamine 6-phosphate (R00768, EC 2.6.1.16). Catalysed by glutamine---fructose-6-phosphate transaminase (isomerizing): glmS (N6V40_08115).
2) D-Glucosamine 6-phosphate <=> alpha-D-Glucosamine 1-phosphate. alpha-D-Glucosamine 1-phosphate <=> D-Glucosamine 6-phosphate (R02060, EC 5.4.2.10). Catalysed by phosphoglucosamine mutase: glmM (N6V40_08070).
3) alpha-D-Glucosamine 1-phosphate => N-Acetyl-alpha-D-glucosamine 1-phosphate. Reaction R05332.
4) N-Acetyl-alpha-D-glucosamine 1-phosphate => UDP-N-acetyl-alpha-D-glucosamine. Reaction R00416.
5) UDP-N-acetyl-alpha-D-glucosamine => UDP-N-acetyl-3-(1-carboxyvinyl)-D-glucosamine. Phosphoenolpyruvate + UDP-N-acetyl-alpha-D-glucosamine <=> UDP-N-acetyl-3-(1-carboxyvinyl)-D-glucosamine + Orthophosphate (R00660, EC 2.5.1.7). Catalysed by UDP-N-acetylglucosamine 1-carboxyvinyltransferase: murA (N6V40_12815).
6) UDP-N-acetyl-3-(1-carboxyvinyl)-D-glucosamine => UDP-N-acetylmuramate. Reaction R03191 or R03192.

[Further reactions]
D-Fructose 6-phosphate <=> D-Mannose 6-phosphate. D-Mannose 6-phosphate <=> D-Fructose 6-phosphate (R00772, EC 5.3.1.8). Catalysed by mannose-6-phosphate isomerase: manA (N6V40_15970).
alpha-D-Galactose => alpha-D-Galactose 1-phosphate. ATP + alpha-D-Galactose <=> ADP + alpha-D-Galactose 1-phosphate (R01092, EC 2.7.1.6). Catalysed by galactokinase: galK (N6V40_03190), galK (N6V40_03425).
UDP-glucose <=> UDP-alpha-D-galactose (R00291, EC 5.1.3.2). Catalysed by UDP-glucose 4-epimerase: galE (N6V40_03195), galE (N6V40_12870).
N-Acetyl-D-glucosamine 6-phosphate => D-Glucosamine 6-phosphate. N-Acetyl-D-glucosamine 6-phosphate + H2O <=> D-Glucosamine 6-phosphate + Acetate (R02059, EC 3.5.1.25). Catalysed by N-acetylglucosamine-6-phosphate deacetylase: nagA (N6V40_13710).
D-Glucose 1-phosphate <=> ADP-glucose. ATP + D-Glucose 1-phosphate <=> Diphosphate + ADP-glucose (R00948, EC 2.7.7.27). Catalysed by glucose-1-phosphate adenylyltransferase: glgC (N6V40_10210).
D-Glucose 1-phosphate => dTDP-glucose. dTTP + D-Glucose 1-phosphate <=> Diphosphate + dTDP-glucose (R02328, EC 2.7.7.24). Catalysed by glucose-1-phosphate thymidylyltransferase: rfbA (N6V40_13110).

[Modules complete in this genome]
UDP-Glc biosynthesis, Glc => UDP-Glc (M00549)
UDP-Galf biosynthesis, UDP-Glc => UDP-Galf (M01004)
GDP-Man biosynthesis, Fru-6P => GDP-Man (M01000)
